One subsystem of AGORA2 Enterococcus faecalis HH22, a genome-scale metabolic model of Enterococcus faecalis HH22, version 2.01: 3 reactions and 2 genes.

reaction | equation | compartment | EC | gene rule | PMID
acetolactate decarboxylase | (S)-2-Acetolactate + H+ => (R)-Acetoin + CO2 | cytosol | 4.1.1.5 | UKU_RS12035 | -
acetoin dehydrogenase complex | (R)-Acetoin + CoA + NAD+ <=> Acetaldehyde + Acetyl-CoA + H+ + NADH | cytosol | 2.3.1.190 | - | -
Butyrate kinase, reversible | ATP + Butyrate <=> ADP + Butanoyl phosphate | cytosol | 2.7.2.7 | UKU_RS14215 | -

Genes: UKU_RS12035, UKU_RS14215

Subsystem: Butanoate metabolism